ABC transporters in Yarrowia lipolytica CLIB122
Subsystem of importModel (LabFisUFV/lista-GEM), a genome-scale metabolic model of Yarrowia lipolytica CLIB122. It holds 10 reactions and 2 genes.

reaction | equation | compartment | EC | gene rule | PMID
fatty acyl-CoA transport via ABC system (C12:0) | ATP [cytoplasm] + H2O [cytoplasm] + lauroyl-CoA [cytoplasm] → ADP [cytoplasm] + H+ [cytoplasm] + lauroyl-CoA [peroxisome] + phosphate [cytoplasm] | several | - | YALI0D04246g and YALI0A06655g | -
fatty acyl-CoA transport via ABC system (C14:0) | ATP [cytoplasm] + H2O [cytoplasm] + myristoyl-CoA [cytoplasm] → ADP [cytoplasm] + H+ [cytoplasm] + myristoyl-CoA [peroxisome] + phosphate [cytoplasm] | several | - | YALI0D04246g and YALI0A06655g | -
fatty acyl-CoA transport via ABC system (C16:0) | ATP [cytoplasm] + H2O [cytoplasm] + palmitoyl-CoA [cytoplasm] → ADP [cytoplasm] + H+ [cytoplasm] + palmitoyl-CoA [peroxisome] + phosphate [cytoplasm] | several | - | YALI0D04246g and YALI0A06655g | -
fatty acyl-CoA transport via ABC system (C16:1) | ATP [cytoplasm] + H2O [cytoplasm] + palmitoleoyl-CoA [cytoplasm] → ADP [cytoplasm] + H+ [cytoplasm] + phosphate [cytoplasm] + palmitoleoyl-CoA [peroxisome] | several | - | YALI0D04246g and YALI0A06655g | -
fatty acyl-CoA transport via ABC system (C18:0) | ATP [cytoplasm] + H2O [cytoplasm] + stearoyl-CoA [cytoplasm] → ADP [cytoplasm] + H+ [cytoplasm] + phosphate [cytoplasm] + stearoyl-CoA [peroxisome] | several | - | YALI0D04246g and YALI0A06655g | -
fatty acyl-CoA transport via ABC system (C18:1) | ATP [cytoplasm] + H2O [cytoplasm] + oleoyl-CoA [cytoplasm] → ADP [cytoplasm] + H+ [cytoplasm] + oleoyl-CoA [peroxisome] + phosphate [cytoplasm] | several | - | YALI0D04246g and YALI0A06655g | -
fatty acyl-CoA transport via ABC system (C20:0) | ATP [cytoplasm] + H2O [cytoplasm] + icosanoyl-CoA [cytoplasm] → ADP [cytoplasm] + H+ [cytoplasm] + phosphate [cytoplasm] + icosanoyl-CoA [peroxisome] | several | - | YALI0D04246g and YALI0A06655g | -
fatty acyl-CoA transport via ABC system (C22:0) | ATP [cytoplasm] + H2O [cytoplasm] + docosanoyl-CoA [cytoplasm] → ADP [cytoplasm] + H+ [cytoplasm] + phosphate [cytoplasm] + docosanoyl-CoA [peroxisome] | several | - | YALI0D04246g and YALI0A06655g | -
fatty acyl-CoA transport via ABC system (C24:0) | ATP [cytoplasm] + H2O [cytoplasm] + tetracosanoyl-CoA [cytoplasm] → ADP [cytoplasm] + H+ [cytoplasm] + phosphate [cytoplasm] + tetracosanoyl-CoA [peroxisome] | several | - | YALI0D04246g and YALI0A06655g | -
fatty acyl-CoA transport via ABC system (C26:0) | ATP [cytoplasm] + H2O [cytoplasm] + hexacosanoyl-CoA [cytoplasm] → ADP [cytoplasm] + H+ [cytoplasm] + hexacosanoyl-CoA [peroxisome] + phosphate [cytoplasm] | several | - | YALI0D04246g and YALI0A06655g | -

Genes: YALI0D04246g, YALI0A06655g